One subsystem of SRR9206066.asm1 (Gibbons-Lab/2021_microbiome_course_data), a genome-scale metabolic model of an organism or community that the file does not name: 11 reactions and 7 genes.
The model file names no subsystems; reactions are grouped by the subsystem or pathway that their identifiers have in BiGG, VMH, KEGG or MetaCyc, so a group may be only a fragment of its pathway.

reaction | equation | compartment | EC | gene rule | PMID
DGTP:pyruvate 2-O-phosphotransferase, cytosol | DGDP + H+ + Phosphoenolpyruvate -> DGTP + Pyruvate | cytosol | 2.7.1.40 | k141_43_129 | -
ANTDR | ATP + Reduced FMN -> DATP + FMN C17H19N4O9P + H2O | cytosol | - | k141_55_14 | -
AP3S | ADP + ATP + 4 H+ -> P1,P3-Bis(5-adenosyl) triphosphate + Diphosphate | cytosol | - | k141_34_104 | -
TPHAP | H2O + P1,P3-Bis(5-adenosyl) triphosphate -> ADP + AMP + 5 H+ | cytosol | - | - | -
ATAH_1 | Allantoate + H2O <-> (-)-Ureidoglycolate + Urea | cytosol | - | - | -
Deoxyguanosine kinase | ATP + Deoxyguanosine -> ADP + DGMP + H+ | cytosol | 2.7.1.113, 2.7.1.145, 2.7.1.74 | k141_34_202 | -
GDPDPKE | ATP + GTP + 6 H+ -> AMP + PppGpp | cytosol | - | k141_51_547 | -
PPGPPDPE | H2O + PppGpp -> GTP + 7 H+ + Diphosphate | cytosol | - | k141_51_547 | -
Nucleoside diphosphate kinase  ATPIDP | ATP + IDP <-> ADP + ITP | cytosol | 2.7.4.6 | k141_23_9 or k141_50_103 | -
RNTR2_2 | Reduced FMN + GTP -> DGTP + FMN C17H19N4O9P + H2O | cytosol | - | k141_55_14 | -
DATP:pyruvate O2-phosphotransferase Purine metabolism EC:2.7.1.40 | DADP + H+ + Phosphoenolpyruvate -> DATP + Pyruvate | cytosol | 2.7.1.40 | k141_43_129 | -

Subsystem: Purine metabolism